Cardiolipin Biosynthesis CL(12:0/13:0/i-16:0/21:0) (SMP0189828)

Organism: Homo sapiens
Category: Metabolite Pathway / Metabolic

Description:
Cardiolipin (CL) is an important component of the inner mitochondrial membrane where it constitutes about 20% of the total lipid composition. It is essential for the optimal function of numerous enzymes that are involved in mitochondrial energy metabolism (Wikipedia). Cardiolipin biosynthesis occurs mainly in the mitochondria, but there also exists an alternative synthesis route for CDP-diacylglycerol that takes place in the endoplasmic reticulum. This second route may supplement this pathway. All membrane-localized enzymes are coloured dark green in the image. First, dihydroxyacetone phosphate (or glycerone phosphate) from glycolysis is used by the cytosolic enzyme glycerol-3-phosphate dehydrogenase [NAD(+)] to synthesize sn-glycerol 3-phosphate. Second, the mitochondrial outer membrane enzyme glycerol-3-phosphate acyltransferase esterifies an acyl-group to the sn-1 position of sn-glycerol 3-phosphate to form 1-acyl-sn-glycerol 3-phosphate (lysophosphatidic acid or LPA). Third, the enzyme 1-acyl-sn-glycerol-3-phosphate acyltransferase converts LPA into phosphatidic acid (PA or 1,2-diacyl-sn-glycerol 3-phosphate) by esterifying an acyl-group to the sn-2 position of the glycerol backbone. PA is then transferred to the inner mitochondrial membrane to continue cardiolipin synthesis. Fourth, magnesium-dependent phosphatidate cytidylyltransferase catalyzes the conversion of PA into CDP-diacylglycerol. Fifth, CDP-diacylglycerol--glycerol-3-phosphate 3-phosphatidyltransferase synthesizes phosphatidylglycerophosphate (PGP). Sixth, phosphatidylglycerophosphatase and protein-tyrosine phosphatase dephosphorylates PGP to form phosphatidylglycerol (PG). Last, cardiolipin synthase catalyzes the synthesis of cardiolipin by transferring a phosphatidyl group from a second CDP-diacylglycerol to PG. It requires a divalent metal cation cofactor.

References:
PMID 16678169, PMID 21173190, PMID 22409430, PMID 18238778, PMID 16460752, PMID 24549054, PMID 7772607, PMID 14702039, PMID 17974005